Nucleotide metabolism - Nocardia otitidiscaviarum
KEGG pathway nod01232
Organism: Nocardia otitidiscaviarum (Prokaryotes > Bacteria > Actinomycetota > Nocardia)
The steps and any description are KEGG's general ones. This genome's genes are matched to them by orthology.
Class: Pathway map

Deoxyribonucleotide biosynthesis, ADP/GDP/CDP/UDP => dATP/dGTP/dCTP/dUTP (module M00053, complete in this genome):
Step 1: ADP => dADP. dADP + Thioredoxin disulfide + H2O <=> Thioredoxin + ADP (R02017, EC 1.17.4.1). Catalysed by ribonucleoside-diphosphate reductase alpha chain: nrdE (FOH10_22270); ribonucleoside-diphosphate reductase beta chain: nrdF (FOH10_22240).
Step 2: dADP <=> dATP. ATP + dADP <=> ADP + dATP (R01137, EC 2.7.4.6). Catalysed by nucleoside-diphosphate kinase: FOH10_22865.
Step 3: New starting compound: GDP => dGDP. dGDP + Thioredoxin disulfide + H2O <=> GDP + Thioredoxin (R02019, EC 1.17.4.1). Catalysed by ribonucleoside-diphosphate reductase alpha chain: nrdE; ribonucleoside-diphosphate reductase beta chain: nrdF.
Step 4: dGDP <=> dGTP. ATP + dGDP <=> ADP + dGTP (R01857, EC 2.7.4.6). Catalysed by nucleoside-diphosphate kinase: FOH10_22865.
Step 5: New starting compound: CDP => dCDP. dCDP + Thioredoxin disulfide + H2O <=> Thioredoxin + CDP (R02024, EC 1.17.4.1). Catalysed by ribonucleoside-diphosphate reductase alpha chain: nrdE; ribonucleoside-diphosphate reductase beta chain: nrdF.
Step 6: dCDP <=> dCTP. ATP + dCDP <=> ADP + dCTP (R02326, EC 2.7.4.6). Catalysed by nucleoside-diphosphate kinase: FOH10_22865.
Step 7: New starting compound: UDP <=> dUDP. dUDP + Thioredoxin disulfide + H2O <=> Thioredoxin + UDP (R02018, EC 1.17.4.1). Catalysed by ribonucleoside-diphosphate reductase alpha chain: nrdE; ribonucleoside-diphosphate reductase beta chain: nrdF.
Step 8: dUDP <=> dUTP. ATP + dUDP <=> ADP + dUTP (R02331, EC 2.7.4.6). Catalysed by nucleoside-diphosphate kinase: FOH10_22865.

Pyrimidine deoxyribonucleotide biosynthesis, UDP => dTTP (module M00938, complete in this genome):
Step 1: UDP <=> dUDP. Reaction R02018 (nrdE, nrdF), as in step 7 of module M00053.
Step 2: dUDP <=> dUTP. Reaction R02331 (FOH10_22865), as in step 8 of module M00053.
Step 3: dUTP => dUMP. dUTP + H2O <=> dUMP + Diphosphate (R02100, EC 3.6.1.23). Catalysed by dUTP diphosphatase: FOH10_18665.
Step 4: dUMP => dTMP. dUMP + 5,10-Methylenetetrahydrofolate <=> Dihydrofolate + dTMP (R02101, EC 2.1.1.45). Catalysed by thymidylate synthase: FOH10_00955.
Step 5: dTMP => dTDP. ATP + dTMP <=> ADP + dTDP (R02094, EC 2.7.4.9). Catalysed by dTMP kinase: FOH10_03660.
Step 6: dTDP <=> dTTP. ATP + dTDP <=> ADP + dTTP (R02093, EC 2.7.4.6). Catalysed by nucleoside-diphosphate kinase: FOH10_22865.

Guanine ribonucleotide biosynthesis, IMP => GDP,GTP (module M00050, complete in this genome):
Step 1: IMP => Xanthosine 5'-phosphate. IMP + NAD+ + H2O <=> Xanthosine 5'-phosphate + NADH + H+ (R01130, EC 1.1.1.205). Catalysed by IMP dehydrogenase: FOH10_26155, guaB (FOH10_26160).
Step 2: Xanthosine 5'-phosphate => GMP. ATP + Xanthosine 5'-phosphate + Ammonia <=> AMP + Diphosphate + GMP (R01230, EC 6.3.5.2). Catalysed by GMP synthase (glutamine-hydrolysing): FOH10_07935, guaA (FOH10_26145). Alternatively: ATP + Xanthosine 5'-phosphate + L-Glutamine + H2O <=> AMP + Diphosphate + GMP + L-Glutamate (R01231, EC 6.3.5.2). Catalysed by GMP synthase (glutamine-hydrolysing): FOH10_07935, guaA.
Step 3: GMP <=> GDP. ATP + GMP <=> ADP + GDP (R00332, EC 2.7.4.8). Catalysed by guanylate kinase: FOH10_17240.
Step 4: GDP <=> GTP. ATP + GDP <=> ADP + GTP (R00330, EC 2.7.4.6). Catalysed by nucleoside-diphosphate kinase: FOH10_22865.

Pyrimidine ribonucleotide biosynthesis, UMP => UDP/UTP,CDP/CTP (module M00052, complete in this genome):
Step 1: UMP <=> UDP. ATP + UMP <=> ADP + UDP (R00158, EC 2.7.4.22). Catalysed by uridylate kinase: FOH10_21165.
Step 2: UDP <=> UTP. ATP + UDP <=> ADP + UTP (R00156, EC 2.7.4.6). Catalysed by nucleoside-diphosphate kinase: FOH10_22865.
Step 3: UTP => CTP. ATP + UTP + Ammonia <=> ADP + Orthophosphate + CTP (R00571, EC 6.3.4.2). Catalysed by CTP synthase: FOH10_09855. Alternatively: ATP + UTP + L-Glutamine + H2O <=> ADP + Orthophosphate + CTP + L-Glutamate (R00573, EC 6.3.4.2). Catalysed by CTP synthase: FOH10_09855.
Step 4: CTP <=> CDP. ATP + CDP <=> ADP + CTP (R00570, EC 2.7.4.6). Catalysed by nucleoside-diphosphate kinase: FOH10_22865.

Adenine ribonucleotide degradation, AMP => Urate (module M00958, complete in this genome):
Step 1: AMP => IMP. Reaction R00181. No gene is listed for this step.
Step 2: IMP => Inosine. IMP + H2O <=> Inosine + Orthophosphate (R01126, EC 3.1.3.5). Catalysed by 5'-nucleotidase: FOH10_33400.
Step 3: From the substrate of step 1: AMP => Adenosine. AMP + H2O <=> Adenosine + Orthophosphate (R00183, EC 3.1.3.5). Catalysed by 5'-nucleotidase: FOH10_33400.
Step 4: Adenosine => Inosine. Adenosine + H2O <=> Inosine + Ammonia (R01560, EC 3.5.4.4). Catalysed by adenosine deaminase: FOH10_25800; purine-nucleoside/S-methyl-5'-thioadenosine phosphorylase / adenosine deaminase: pgeF (FOH10_08465).
Step 5: Inosine <=> Hypoxanthine. Inosine + Orthophosphate <=> Hypoxanthine + alpha-D-Ribose 1-phosphate (R01863, EC 2.4.2.1). Catalysed by purine-nucleoside phosphorylase: FOH10_25750; purine-nucleoside/S-methyl-5'-thioadenosine phosphorylase / adenosine deaminase: pgeF; purine/pyrimidine-nucleoside phosphorylase: FOH10_17795.
Step 6: Hypoxanthine => Xanthine. Hypoxanthine + NAD+ + H2O <=> Xanthine + NADH + H+ (R01768, EC 1.17.1.4). Catalysed by xanthine dehydrogenase YagR molybdenum-binding subunit: FOH10_20460; xanthine dehydrogenase YagS FAD-binding subunit: FOH10_20455; xanthine dehydrogenase small subunit: FOH10_07660; xanthine dehydrogenase large subunit: xdhB (FOH10_07665); xanthine dehydrogenase YagT iron-sulfur-binding subunit: FOH10_20450.
Step 7: Xanthine => Urate. Xanthine + NAD+ + H2O <=> Urate + NADH + H+ (R02103, EC 1.17.1.4). Catalysed by xanthine dehydrogenase YagR molybdenum-binding subunit: FOH10_20460; xanthine dehydrogenase YagS FAD-binding subunit: FOH10_20455; xanthine dehydrogenase small subunit: FOH10_07660; xanthine dehydrogenase large subunit: xdhB; xanthine dehydrogenase YagT iron-sulfur-binding subunit: FOH10_20450.

Adenine ribonucleotide biosynthesis, IMP => ADP,ATP (module M00049, complete in this genome):
Step 1: IMP => N6-(1,2-Dicarboxyethyl)-AMP. GTP + IMP + L-Aspartate <=> GDP + Orthophosphate + N6-(1,2-Dicarboxyethyl)-AMP (R01135, EC 6.3.4.4). Catalysed by adenylosuccinate synthase: FOH10_17350, FOH10_33305.
Step 2: N6-(1,2-Dicarboxyethyl)-AMP => AMP. N6-(1,2-Dicarboxyethyl)-AMP <=> Fumarate + AMP (R01083, EC 4.3.2.2). Catalysed by adenylosuccinate lyase: FOH10_28290.
Step 3: AMP <=> ADP. ATP + AMP <=> 2 ADP (R00127, EC 2.7.4.3). Catalysed by adenylate kinase: FOH10_26830.
Step 4: ADP <=> ATP. ATP + NDP <=> ADP + Nucleoside triphosphate (R00331, EC 2.7.4.6). Catalysed by nucleoside-diphosphate kinase: FOH10_22865.

Guanine ribonucleotide degradation, GMP => Urate (module M00959, complete in this genome):
Step 1: GMP => Guanosine. GMP + H2O <=> Guanosine + Orthophosphate (R01227, EC 3.1.3.5). Catalysed by 5'-nucleotidase: FOH10_33400.
Step 2: Guanosine <=> Guanine. Guanosine + Orthophosphate <=> Guanine + alpha-D-Ribose 1-phosphate (R02147, EC 2.4.2.1). Catalysed by purine-nucleoside phosphorylase: FOH10_25750; purine-nucleoside/S-methyl-5'-thioadenosine phosphorylase / adenosine deaminase: pgeF; purine/pyrimidine-nucleoside phosphorylase: FOH10_17795.
Step 3: Guanine => Xanthine. Guanine + H2O <=> Xanthine + Ammonia (R01676, EC 3.5.4.3). Catalysed by guanine deaminase: FOH10_07630.
Step 4: Xanthine => Urate. Reaction R02103 (FOH10_20460, FOH10_20455, FOH10_07660, xdhB, FOH10_20450), as in step 7 of module M00958.

Further reactions:
Adenine <=> AMP. AMP + Diphosphate <=> Adenine + 5-Phospho-alpha-D-ribose 1-diphosphate (R00190, EC 2.4.2.7). Catalysed by adenine phosphoribosyltransferase: FOH10_17815.
Hypoxanthine => IMP. IMP + Diphosphate <=> Hypoxanthine + 5-Phospho-alpha-D-ribose 1-diphosphate (R01132, EC 2.4.2.8). Catalysed by hypoxanthine phosphoribosyltransferase: hpt (FOH10_29290).
GMP => IMP. IMP + Ammonia + NADP+ <=> GMP + NADPH + H+ (R01134, EC 1.7.1.7). Catalysed by GMP reductase: FOH10_11730.
dGTP => Deoxyguanosine. dGTP + H2O <=> Deoxyguanosine + Triphosphate (R01856, EC 3.1.5.1). Catalysed by dGTPase: FOH10_06175.
dGMP => Deoxyguanosine. dGMP + H2O <=> Deoxyguanosine + Orthophosphate (R01968, EC 3.1.3.5). Catalysed by 5'-nucleotidase: FOH10_33400.
Deoxyguanosine <=> Guanine. Deoxyguanosine + Orthophosphate <=> Guanine + 2-Deoxy-D-ribose 1-phosphate (R01969, EC 2.4.2.1). Catalysed by purine-nucleoside phosphorylase: FOH10_25750.
Guanine => GMP. GMP + Diphosphate <=> Guanine + 5-Phospho-alpha-D-ribose 1-diphosphate (R01229, EC 2.4.2.8). Catalysed by hypoxanthine phosphoribosyltransferase: hpt.
dGMP <=> dGDP. ATP + dGMP <=> ADP + dGDP (R02090, EC 2.7.4.8). Catalysed by guanylate kinase: FOH10_17240.
Uracil => UMP. UMP + Diphosphate <=> Uracil + 5-Phospho-alpha-D-ribose 1-diphosphate (R00966, EC 2.4.2.9). Catalysed by uracil phosphoribosyltransferase: FOH10_25765; pyrimidine operon attenuation protein / uracil phosphoribosyltransferase: pyrR (FOH10_17285).
UMP => Uridine. UMP + H2O <=> Uridine + Orthophosphate (R00963, EC 3.1.3.5). Catalysed by 5'-nucleotidase: FOH10_33400.
Uridine <=> Uracil. Uridine + Orthophosphate <=> Uracil + alpha-D-Ribose 1-phosphate (R01876, EC 2.4.2.2). Catalysed by purine/pyrimidine-nucleoside phosphorylase: FOH10_17795.
CMP => Cytidine. CMP + H2O <=> Cytidine + Orthophosphate (R00511, EC 3.1.3.5). Catalysed by 5'-nucleotidase: FOH10_33400.
CMP <=> CDP. ATP + CMP <=> ADP + CDP (R00512, EC 2.7.4.25). Catalysed by CMP/dCMP kinase: FOH10_09890.
Cytidine => Uridine. Cytidine + H2O <=> Uridine + Ammonia (R01878, EC 3.5.4.5). Catalysed by cytidine deaminase: FOH10_25810.
Cytidine <=> Cytosine. Cytidine + Orthophosphate <=> Cytosine + alpha-D-Ribose 1-phosphate (R02296, EC 2.4.2.2). Catalysed by purine/pyrimidine-nucleoside phosphorylase: FOH10_17795.
dUMP => dUDP. ATP + dUMP <=> ADP + dUDP (R02098, EC 2.7.4.9). Catalysed by dTMP kinase: FOH10_03660.
dUMP => Deoxyuridine. dUMP + H2O <=> Deoxyuridine + Orthophosphate (R02102, EC 3.1.3.5). Catalysed by 5'-nucleotidase: FOH10_33400.
dCMP => Deoxycytidine. dCMP + H2O <=> Deoxycytidine + Orthophosphate (R01664, EC 3.1.3.5). Catalysed by 5'-nucleotidase: FOH10_33400.
dCMP <=> dCDP. ATP + dCMP <=> ADP + dCDP (R01665, EC 2.7.4.25). Catalysed by CMP/dCMP kinase: FOH10_09890.
Deoxycytidine => Deoxyuridine. Deoxycytidine + H2O <=> Deoxyuridine + Ammonia (R02485, EC 3.5.4.5). Catalysed by cytidine deaminase: FOH10_25810.
dCTP => dUTP. dCTP + H2O <=> dUTP + Ammonia (R02325, EC 3.5.4.13). Catalysed by dCTP deaminase: FOH10_32995.
dTMP => Thymidine. dTMP + H2O <=> Thymidine + Orthophosphate (R01569, EC 3.1.3.5). Catalysed by 5'-nucleotidase: FOH10_33400.
Thymidine <=> Thymine. Thymidine + Orthophosphate <=> Thymine + 2-Deoxy-D-ribose 1-phosphate (R01570, EC 2.4.2.2, 2.4.2.4). Catalysed by thymidine phosphorylase: FOH10_25805; purine/pyrimidine-nucleoside phosphorylase: FOH10_17795.
dTTP => dTMP. dTTP + H2O <=> dTMP + Diphosphate (R11323, EC 3.6.1.9, 3.6.1.-). Catalysed by nucleoside triphosphate diphosphatase: FOH10_01870; nucleoside triphosphate pyrophosphatase: FOH10_25485.
Inosine => Hypoxanthine. Inosine + H2O <=> Hypoxanthine + D-Ribose (R01770, EC 3.2.2.1). Catalysed by purine nucleosidase: FOH10_14460.
Adenosine <=> AMP. ATP + Adenosine <=> ADP + AMP (R00185, EC 2.7.1.20). Catalysed by adenosine kinase: FOH10_07495.
Adenosine => Adenine. Adenosine + H2O <=> Adenine + D-Ribose (R01245, EC 3.2.2.1). Catalysed by purine nucleosidase: FOH10_14460.
Adenosine <=> Adenine. Adenosine + Orthophosphate <=> Adenine + alpha-D-Ribose 1-phosphate (R01561, EC 2.4.2.1). Catalysed by purine-nucleoside phosphorylase: FOH10_25750; purine-nucleoside/S-methyl-5'-thioadenosine phosphorylase / adenosine deaminase: pgeF; purine/pyrimidine-nucleoside phosphorylase: FOH10_17795.
Xanthine => Xanthosine 5'-phosphate. Xanthosine 5'-phosphate + Diphosphate <=> Xanthine + 5-Phospho-alpha-D-ribose 1-diphosphate (R02142, EC 2.4.2.8). Catalysed by hypoxanthine phosphoribosyltransferase: hpt.
Xanthosine 5'-phosphate => Xanthosine. Xanthosine 5'-phosphate + H2O <=> Xanthosine + Orthophosphate (R02719, EC 3.1.3.5). Catalysed by 5'-nucleotidase: FOH10_33400.
Xanthosine => Xanthine. Xanthosine + H2O <=> Xanthine + D-Ribose (R02143, EC 3.2.2.1). Catalysed by purine nucleosidase: FOH10_14460.
Xanthosine <=> Xanthine. Xanthosine + Orthophosphate <=> Xanthine + alpha-D-Ribose 1-phosphate (R02297, EC 2.4.2.1). Catalysed by purine-nucleoside phosphorylase: FOH10_25750; purine/pyrimidine-nucleoside phosphorylase: FOH10_17795.
ATP => AMP. ATP + H2O <=> AMP + Diphosphate (R00087, EC 3.6.1.9). Catalysed by nucleoside triphosphate diphosphatase: FOH10_01870.
GTP => GMP. GTP + H2O <=> GMP + Diphosphate (R00426, EC 3.6.1.9). Catalysed by nucleoside triphosphate diphosphatase: FOH10_01870.
UTP => UMP. UTP + H2O <=> UMP + Diphosphate (R00662, EC 3.6.1.9, 3.6.1.-). Catalysed by nucleoside triphosphate diphosphatase: FOH10_01870; nucleoside triphosphate pyrophosphatase: FOH10_25485.
CTP => CMP. CTP + H2O <=> CMP + Diphosphate (R00515, EC 3.6.1.9, 3.6.1.-). Catalysed by nucleoside triphosphate diphosphatase: FOH10_01870; nucleoside triphosphate pyrophosphatase: FOH10_25485.
Guanosine => Guanine. Guanosine + H2O <=> Guanine + D-Ribose (R01677, EC 3.2.2.1). Catalysed by purine nucleosidase: FOH10_14460.
XTP => Xanthosine 5'-phosphate. XTP + H2O <=> Xanthosine 5'-phosphate + Diphosphate (R02720, EC 3.6.1.66). Catalysed by XTP/dITP diphosphohydrolase: rdgB (FOH10_24775).
dIDP <=> dITP. ATP + dIDP <=> ADP + dITP (R03530, EC 2.7.4.6). Catalysed by nucleoside-diphosphate kinase: FOH10_22865.
dITP => 2'-Deoxyinosine 5'-phosphate. dITP + H2O <=> 2'-Deoxyinosine 5'-phosphate + Diphosphate (R03531, EC 3.6.1.66). Catalysed by XTP/dITP diphosphohydrolase: rdgB.
2'-Deoxyinosine 5'-phosphate => Deoxyinosine. 2'-Deoxyinosine 5'-phosphate + H2O <=> Deoxyinosine + Orthophosphate (R12958, EC 3.1.3.5). Catalysed by 5'-nucleotidase: FOH10_33400.
Deoxyinosine <=> Hypoxanthine. Deoxyinosine + Orthophosphate <=> Hypoxanthine + 2-Deoxy-D-ribose 1-phosphate (R02748, EC 2.4.2.1). Catalysed by purine-nucleoside phosphorylase: FOH10_25750.
IDP <=> ITP. ATP + IDP <=> ADP + ITP (R00722, EC 2.7.4.6). Catalysed by nucleoside-diphosphate kinase: FOH10_22865.
dAMP <=> dADP. ATP + dAMP <=> ADP + dADP (R01547, EC 2.7.4.3). Catalysed by adenylate kinase: FOH10_26830.
dAMP => Deoxyadenosine. dAMP + H2O <=> Deoxyadenosine + Orthophosphate (R02088, EC 3.1.3.5). Catalysed by 5'-nucleotidase: FOH10_33400.
Deoxyadenosine => Deoxyinosine. Deoxyadenosine + H2O <=> Deoxyinosine + Ammonia (R02556, EC 3.5.4.4). Catalysed by adenosine deaminase: FOH10_25800.
Deoxyadenosine <=> Adenine. Deoxyadenosine + Orthophosphate <=> Adenine + 2-Deoxy-D-ribose 1-phosphate (R02557, EC 2.4.2.1). Catalysed by purine-nucleoside phosphorylase: FOH10_25750.

Modules complete in this genome:
Adenine ribonucleotide biosynthesis, IMP => ADP,ATP (M00049)
Guanine ribonucleotide biosynthesis, IMP => GDP,GTP (M00050)
Pyrimidine ribonucleotide biosynthesis, UMP => UDP/UTP,CDP/CTP (M00052)
Deoxyribonucleotide biosynthesis, ADP/GDP/CDP/UDP => dATP/dGTP/dCTP/dUTP (M00053)
Pyrimidine deoxyribonucleotide biosynthesis, UDP => dTTP (M00938)
Guanine ribonucleotide degradation, GMP => Urate (M00959)
Adenine ribonucleotide degradation, AMP => Urate (M00958)
